Pathway: Biosynthesis of various plant secondary metabolites - Pseudomonas aeruginosa MTB-1
KEGG pathway paem00999
Organism: Pseudomonas aeruginosa MTB-1 (Prokaryotes > Bacteria > other Gammaproteobacteria > Pseudomonas)
Derived from the reference map by orthology, which does not show that the pathway is active here.
Class: Metabolism > Biosynthesis of other secondary metabolites

## Reactions
* L-Methionine => S-Adenosyl-L-methionine. Orthophosphate + Diphosphate + S-Adenosyl-L-methionine <=> ATP + L-Methionine + H2O (R00177, EC 2.5.1.6). Catalysed by S-adenosylmethionine synthetase: U769_02790.
* cis-beta-D-Glucosyl-2-hydroxycinnamate => cis-2-Hydroxycinnamate. cis-beta-D-Glucosyl-2-hydroxycinnamate + H2O <=> cis-2-Hydroxycinnamate + D-Glucose (R04998, EC 3.2.1.21). Catalysed by beta-glucosidase: U769_17095.
* 3-Dehydroshikimate => 3,5-Dehydroshikimate. 3-Dehydroshikimate + NADP+ <=> 3,5-Dehydroshikimate + NADPH + H+ (R12885, EC 1.1.1.25). Catalysed by shikimate dehydrogenase: aroE (U769_00125).

## Compounds on the reference map, across all species
S-Adenosyl-L-methionine; Acetyl-CoA; Oxaloacetate; L-Aspartate; L-Methionine; Phosphoenolpyruvate; L-Tryptophan; L-Phenylalanine; L-Tyrosine; Malonyl-CoA; Anthranilate; Agmatine; p-Coumaroyl-CoA; Chorismate; Prephenate; Caffeoyl-CoA; Geranylgeranyl diphosphate; Feruloyl-CoA; trans-Cinnamate; trans,trans-Farnesyl diphosphate; Indole; Shikimate; Coniferyl alcohol; Squalene; Bergaptol; Xanthotoxol; (S)-2,3-Epoxysqualene; 1-O-Galloyl-beta-D-glucose; 3-(2-Hydroxyphenyl)propanoate; Gallate; Scopolin; Bergapten; Scopoletin; trans-2-Hydroxycinnamate; Xanthotoxin; Isopimpinellin; Dihydrocoumarin; 3-Dehydroshikimate; 5-Hydroxyxanthotoxin; Indoleglycerol phosphate; p-Coumaroylagmatine; Pentagalloylglucose; DIMBOA-glucoside; trans-beta-D-Glucosyl-2-hydroxycinnamate; Nicotianamine; (+)-Pinoresinol; cis-2-Hydroxycinnamate; cis-beta-D-Glucosyl-2-hydroxycinnamate; Coumarin; Zeaxanthin; Dronabinol; Cannabidiol; Gramine; Hordatine A; Hordatine B; Crocetin; Crocin; beta-Amyrin; Echinocystic acid; Ginsenoside Rg1; Quillaic acid; Angelicin; Esculetin; Fraxetin; Marmesin; Psoralen; Scoparone; Umbelliferone; Deoxypodophyllotoxin; Dihydroanhydropodorhizol; Lariciresinol; Matairesinol; Cannabidiolic acid; Podophyllotoxin; 3-Hydroxyindolin-2-one; Indolin-2-one; 2'-Deoxymugineic acid; 3''-Deamino-3''-oxonicotianamine; Mugineic acid; 3-Epihydroxymugineic acid; 3-Epihydroxy-2'-deoxymugineic acid; HBOA; DIBOA; DIBOA-glucoside; Picrocrocin; Safranal; Oleanolic acid; trans-Crocetin (beta-D-glucosyl) (beta-D-gentibiosyl) ester; TRIBOA-glucoside; Isoscopoletin; Osthenol; Demethylsuberosin; Secoisolariciresinol; Feruloylagmatine; (+)-Columbianetin; Crocetin dialdehyde; (3S)-3-Hydroxycyclocitral; Dammarenediol-II; beta-D-Glucosyl crocetin; Bis(beta-D-glucosyl) crocetin; beta-D-Gentiobiosyl crocetin; Cannabigerolate; 3,5,7-Trioxododecanoyl-CoA; 2,4-Dihydroxy-6-pentylbenzoate; (-)-Lariciresinol; (-)-Pinoresinol; (+)-Secoisolariciresinol; Ginsenoside Rb1; Protopanaxadiol; Protopanaxatriol; Ginsenoside Rd; Ginsenoside Rg3; Ginsenoside F2; Ginsenoside F1; beta-Citraurin; Bursehernin; (-)-5'-Demethylyatein; Pluviatolide; 6-Hydroxyferuloyl-CoA; 3-(Aminomethyl)indole; (1H-Indol-3-yl)-N-methylmethanamine; Delta9-Tetrahydrocannabinolate; Sideretin; 2,4-Dihydroxycinnamoyl-CoA; Ginsenoside C-K; (20S)-Ginsenoside Rh2; Ginsenoside Rh1; Bergamottin; Epoxybergamottin; 6',7'-Dihydroxybergamottin; 3,5-Dehydroshikimate; 5,8-Dihydroxypsoralen; 8-Hydroxybergapten; 6,7,8-Trihydroxycoumarin; Quillaic acid 3-O-beta-D-glucuronide; Quillaic acid 3-O-beta-D-galactosyl-1,2-beta-D-glucuronide; Quillaic acid 3-O-beta-D-xylosyl-1,3-(beta-D-galactosyl-1,2)-beta-D-glucuronide; Quillaic acid 3-O-alpha-L-rhamnosyl-1,3-(beta-D-galactosyl-1,2)-beta-D-glucuronide; Quillaic acid 3-O-beta-D-xylosyl-1,3-(beta-D-galactosyl-1,2)-beta-D-glucuronide-28-O-beta-D-fucoside; Quillaic acid 3-O-alpha-L-rhamnosyl-1,3-(beta-D-galactosyl-1,2)-beta-D-glucuronide-28-O-beta-D-fucoside; Quillaic acid 3-O-beta-D-xylosyl-1,3-(beta-D-galactosyl-1,2)-beta-D-glucuronide-28-O-alpha-L-rhamnosyl-1,2-beta-D-fucoside; Quillaic acid 3-O-alpha-L-rhamnosyl-1,3-(beta-D-galactosyl-1,2)-beta-D-glucuronide-28-O-alpha-L-rhamnosyl-1,2-beta-D-fucoside; Quillaic acid 3-O-beta-D-xylosyl-1,3-(beta-D-galactosyl-1,2)-beta-D-glucuronide-28-O-beta-D-xylosyl-1,4-alpha-L-rhamnosyl-1,2-beta-D-fucoside; Quillaic acid 3-O-alpha-L-rhamnosyl-1,3-(beta-D-galactosyl-1,2)-beta-D-glucuronide-28-O-beta-D-xylosyl-1,4-alpha-L-rhamnosyl-1,2-beta-D-fucoside; Quillaic acid 3-O-beta-D-xylosyl-1,3-(beta-D-galactosyl-1,2)-beta-D-glucuronide-28-O-beta-D-xylosyl-1,3-beta-D-xylosyl-1,4-alpha-L-rhamnosyl-1,2-beta-D-fucoside; Quillaic acid 3-O-alpha-L-rhamnosyl-1,3-(beta-D-galactosyl-1,2)-beta-D-glucuronide-28-O-beta-D-xylosyl-1,3-beta-D-xylosyl-1,4-alpha-L-rhamnosyl-1,2-beta-D-fucoside; Quillaic acid 3-O-beta-D-xylosyl-1,3-(beta-D-galactosyl-1,2)-beta-D-glucuronide-28-O-beta-D-apiosyl-1,3-beta-D-xylosyl-1,4-alpha-L-rhamnosyl-1,2-beta-D-fucoside; Quillaic acid 3-O-alpha-L-rhamnosyl-1,3-(beta-D-galactosyl-1,2)-beta-D-glucuronide-28-O-beta-D-apiosyl-1,3-beta-D-xylosyl-1,4-alpha-L-rhamnosyl-1,2-beta-D-fucoside; Quillaic acid 3-O-beta-D-xylosyl-1,3-(beta-D-galactosyl-1,2)-beta-D-glucuronide 28-O-beta-D-apiosyl-1,3-beta-D-xylosyl-1,4-(beta-D-glucosyl-1,3)-alpha-L-rhamnosyl-1,2-(alpha-L-rhamnosyl-1,3)-4-O-acetyl-beta-D-fucoside

## Related pathways
* Glycolysis / Gluconeogenesis; Citrate cycle (TCA cycle); Cysteine and methionine metabolism; Phenylalanine, tyrosine and tryptophan biosynthesis; Terpenoid backbone biosynthesis
